One subsystem of Gut microbiome atlas model msp_0461, a genome-scale metabolic model of Clostridiales bacterium CIM:MAG 701 (metagenomic species pangenome msp_0461): 12 reactions.
The model file names no subsystems; reactions are grouped by the subsystem or pathway that their identifiers have in BiGG, VMH, KEGG or MetaCyc, so a group may be only a fragment of its pathway.

reaction | equation | compartment | EC | gene rule | PMID
L-Arogenate hydro-lyase (decarboxylating) | H+ + Pretyrosine → H2O + CO2 + L-Phenylalanine | cytosol | 4.2.1.51, 4.2.1.91 | - | -
Phosphoenolpyruvate:D-erythrose-4-phosphate | H2O + Phosphoenolpyruvate + D-Erythrose4-phosphate → Phosphate + H+ + DAHP | cytosol | 2.5.1.54, 4.1.2.15 | - | -
2-Dehydro-3-deoxy-D-arabino-heptonate 7-phosphate phosphate-lyase | DAHP → Phosphate + H+ + 5-Dehydroquinate | cytosol | 4.2.3.4, 4.6.1.3 | - | -
3-Dehydroquinate hydro-lyase | 5-Dehydroquinate → H2O + 3-Dehydroshikimate | cytosol | 4.2.1.10 | - | -
Shikimate:NADP+ 5-oxidoreductase | NADP + Shikimate ⇌ NADPH + H+ + 3-Dehydroshikimate | cytosol | 1.1.1.25, 1.1.1.282 | - | -
Quinate:pyrroloquinoline-quinone 5-oxidoreductase | Pyrroloquinoline-quinone + Quinate → 5-Dehydroquinate + PQQH2 | cytosol | 1.1.99.25 | - | -
ATP:shikimate 3-phosphotransferase | ATP + Shikimate → ADP + 3-phosphoshikimate | cytosol | 2.7.1.71 | - | -
Phosphoenolpyruvate:3-phosphoshikimate | Phosphoenolpyruvate + 3-phosphoshikimate ⇌ Phosphate + H+ + 5-O--1-Carboxyvinyl-3-phosphoshikimate | cytosol | 2.5.1.19 | - | -
5-O-(1-Carboxyvinyl)-3-phosphoshikimate phosphate-lyase | 5-O--1-Carboxyvinyl-3-phosphoshikimate → Phosphate + H+ + Chorismate | cytosol | 4.2.3.5 | - | -
Chorismate pyruvatemutase | Chorismate → Prephenate | cytosol | 5.4.99.5 | - | -
Prephenate hydro-lyase (decarboxylating) | H+ + Prephenate → H2O + CO2 + Phenylpyruvate | cytosol | 4.2.1.51, 4.2.1.91 | - | -
Shikimate:pyrroloquinoline-quinone 5-oxidoreductase | Pyrroloquinoline-quinone + Shikimate → PQQH2 + 3-Dehydroshikimate | cytosol | 1.1.99.25 | - | -

Subsystem: Phenylalanine, tyrosine and tryptophan biosynthesis